Glycolysis / Gluconeogenesis in Chlamydia trachomatis L2b/UCH-2
Subsystem of Path2Models BMID000000142611, a genome-scale metabolic model of Chlamydia trachomatis L2b/UCH-2. It holds 27 reactions and 31 genes.
The model assigns no subsystems; reactions are grouped by the KEGG pathway of their KEGG reaction, so a group may be only a fragment of its pathway. Arrows are two-way because the pipeline did not curate directions.

reaction | equation | compartment | EC | gene rule | PMID
D-glyceraldehyde-3-phosphate:NAD+ oxidoreductase (phosphorylating) | H(+) + NADH(2-) + 3-phosphonato-D-glyceroyl phosphate(4-) ⇌ D-glyceraldehyde 3-phosphate + NAD(+) + phosphate | intracellular | 1.2.1.12, 1.2.1.13, 1.2.1.59 | L2BUCH2_00531 | -
D-glyceraldehyde-3-phosphate aldose-ketose-isomerase | glycerone phosphate ⇌ D-glyceraldehyde 3-phosphate | intracellular | 5.3.1.1 | L2BUCH2_00337 or MetaCyc_GJU4_346_MONOMER | -
D-glyceraldehyde-3-phosphate:NADP+ oxidoreductase (phosphorylating) | H(+) + 3-phosphonato-D-glyceroyl phosphate(4-) + NADPH ⇌ NADP(+) + D-glyceraldehyde 3-phosphate + phosphate | intracellular | 1.2.1.13, 1.2.1.59 | L2BUCH2_00531 or MetaCyc_GJU4_536_MONOMER | -
D-fructose-1,6-bisphosphate D-glyceraldehyde-3-phosphate-lyase (glycerone-phosphate-forming) | D-fructofuranose 1,6-bisphosphate(4-) ⇌ D-glyceraldehyde 3-phosphate + glycerone phosphate | intracellular | 4.1.2.13 | MetaCyc_GJU4_226_MONOMER | -
D-glyceraldehyde 3-phosphate:NADP+ oxidoreductase | H2O + NADP(+) + D-glyceraldehyde 3-phosphate ⇌ 2 H(+) + 3-phospho-D-glycerate + NADPH | intracellular | 1.2.1.9 | MetaCyc_GJU4_536_MONOMER | -
2-Phospho-D-glycerate 2,3-phosphomutase | 3-phospho-D-glycerate ⇌ 2-phospho-D-glycerate | intracellular | 5.4.2.1, 5.4.2.4 | L2BUCH2_00762 or MetaCyc_GJU4_763_MONOMER | -
2-phospho-D-glycerate hydro-lyase (phosphoenolpyruvate-forming) | H2O + phosphoenolpyruvate ⇌ 2-phospho-D-glycerate | intracellular | 4.2.1.11 | L2BUCH2_00614 or MetaCyc_GJU4_618_MONOMER | -
ATP:3-phospho-D-glycerate 1-phosphotransferase | 3-phosphonato-D-glyceroyl phosphate(4-) + ADP ⇌ 3-phospho-D-glycerate + ATP | intracellular | 2.7.2.3 | L2BUCH2_00732 or MetaCyc_GJU4_733_MONOMER | -
enzyme N6-(dihydrolipoyl)lysine:NAD+ oxidoreductase | H(+) + NADH(2-) + Enzyme N6-(lipoyl)lysine ⇌ dihydrolipoylprotein + NAD(+) | intracellular | 1.8.1.4 | L2BUCH2_00584 or L2BUCH2_00056 or L2BUCH2_00057 or L2BUCH2_00414 or L2BUCH2_00351 or L2BUCH2_00250 or L2BUCH2_00251 or L2BUCH2_00252 | -
acetyl-CoA:enzyme N6-(dihydrolipoyl)lysine S-acetyltransferase | dihydrolipoylprotein + acetyl-CoA(4-) ⇌ CoA + [Dihydrolipoyllysine-residue acetyltransferase] S-acetyldihydrolipoyllysine | intracellular | 2.3.1.12 | L2BUCH2_00252 or L2BUCH2_00250 or L2BUCH2_00251 or L2BUCH2_00584 | -
R03270 | H(+) + [Dihydrolipoyllysine-residue acetyltransferase] S-acetyldihydrolipoyllysine + Thiamine diphosphate ⇌ 2-Hydroxyethyl-ThPP + Enzyme N6-(lipoyl)lysine | intracellular | 1.2.4.1 | L2BUCH2_00250 or L2BUCH2_00251 or L2BUCH2_00252 or L2BUCH2_00584 | -
pyruvate:thiamin diphosphate acetaldehydetransferase (decarboxylating) | H(+) + H(+) + pyruvate + Thiamine diphosphate ⇌ CO(2) + 2-Hydroxyethyl-ThPP | intracellular | 1.2.4.1, 2.2.1.6, 4.1.1.1 | L2BUCH2_00250 or L2BUCH2_00251 or L2BUCH2_00252 or L2BUCH2_00584 or MetaCyc_GJU4_259_MONOMER or MetaCyc_GJU4_260_MONOMER or MetaCyc_GJU4_261_MONOMER | -
GTP:oxaloacetate carboxy-lyase (adding GTP;phosphoenolpyruvate-forming) | H(+) + oxaloacetate + GTP ⇌ CO(2) + GDP(2-) + phosphoenolpyruvate | intracellular | 4.1.1.32 | L2BUCH2_00750 or MetaCyc_GJU4_751_MONOMER | -
ITP:oxaloacetate carboxy-lyase (adding ITP; phosphoenolpyruvate-forming) | H(+) + CO(2) + phosphoenolpyruvate + IDP ⇌ ITP(3-) + oxaloacetate | intracellular | 4.1.1.32, 4.1.1.49 | L2BUCH2_00750 | -
ATP:oxaloacetate carboxy-lyase (transphosphorylating;phosphoenolpyruvate-forming) | CO(2) + ADP + phosphoenolpyruvate ⇌ ATP + oxaloacetate | intracellular | 4.1.1.49 | L2BUCH2_00750 or MetaCyc_GJU4_751_MONOMER | -
pyruvate:ferredoxin 2-oxidoreductase (CoA-acetylating) | H(+) + CO(2) + reduced ferredoxin + acetyl-CoA(4-) ⇌ CoA + oxidized ferredoxin + pyruvate | intracellular | 1.2.7.-, 1.2.7.1 | L2BUCH2_00250 or L2BUCH2_00251 or L2BUCH2_00252 or L2BUCH2_00584 | -
ATP:pyruvate 2-O-phosphotransferase | pyruvate + ATP ⇌ H(+) + ADP + phosphoenolpyruvate | intracellular | 2.7.1.40 | L2BUCH2_00342 or L2BUCH2_00525 or MetaCyc_GJU4_351_MONOMER | -
(S)-Lactate:NAD+ oxidoreductase | H(+) + NADH(2-) + pyruvate ⇌ (S)-lactate + NAD(+) | intracellular | 1.1.1.27 | - | -
ATP:D-fructose-6-phosphate 1-phosphotransferase | H(+) + D-fructofuranose 1,6-bisphosphate(4-) + ADP ⇌ ATP + beta-D-fructofuranose 6-phosphate(2-) | intracellular | 2.7.1.11 | L2BUCH2_00206 | -
alpha-D-Glucose 6-phosphate ketol-isomerase | beta-D-fructofuranose 6-phosphate(2-) ⇌ alpha-D-glucose 6-phosphate(2-) | intracellular | 5.3.1.9 | L2BUCH2_00391 or MetaCyc_GJU4_399_MONOMER | -
alpha-D-Glucose 6-phosphate ketol-isomerase | alpha-D-glucose 6-phosphate(2-) ⇌ beta-D-glucose 6-phosphate(2-) | intracellular | 5.1.3.15, 5.3.1.9 | L2BUCH2_00391 | -
D-glucose-6-phosphate aldose-ketose-isomerase | beta-D-fructofuranose 6-phosphate(2-) ⇌ beta-D-glucose 6-phosphate(2-) | intracellular | 5.3.1.9 | L2BUCH2_00391 or MetaCyc_GJU4_399_MONOMER | -
ATP:beta-D-glucose 6-phosphotransferase | H(+) + beta-D-glucose 6-phosphate(2-) + ADP ⇌ beta-D-glucose + ATP | intracellular | 2.7.1.1, 2.7.1.2 | - | -
D-glucose 1-epimerase | beta-D-glucose ⇌ alpha-D-glucose | intracellular | 5.1.3.3 | - | -
alpha-D-Glucose 1-phosphate 1,6-phosphomutase | alpha-D-glucose 6-phosphate(2-) ⇌ alpha-D-glucose 1-phosphate(2-) | intracellular | 5.4.2.10, 5.4.2.2, 5.4.2.5, 5.4.2.6, 5.4.2.8 | MetaCyc_GJU4_309_MONOMER | -
D-Fructose-1,6-bisphosphate 1-phosphohydrolase | H2O + D-fructofuranose 1,6-bisphosphate(4-) ⇌ beta-D-fructofuranose 6-phosphate(2-) + phosphate | intracellular | 3.1.3.11 | L2BUCH2_00206 | -
ADP:D-fructose-6-phosphate 1-phosphotransferase | H(+) + AMP + D-fructofuranose 1,6-bisphosphate(4-) ⇌ ADP + beta-D-fructofuranose 6-phosphate(2-) | intracellular | 2.7.1.146 | L2BUCH2_00206 | -